Pyruvate metabolism in Deinococcus maricopensis (strain DSM 21211 / LMG 22137 / NRRL B-23946 / LB-34)
Subsystem of Path2Models BMID000000141896, a genome-scale metabolic model of Deinococcus maricopensis (strain DSM 21211 / LMG 22137 / NRRL B-23946 / LB-34). It holds 43 reactions and 63 genes.
The model assigns no subsystems; reactions are grouped by the KEGG pathway of their KEGG reaction, so a group may be only a fragment of its pathway. Arrows are two-way because the pipeline did not curate directions.

1. Acetyl-CoA:acetyl-CoA C-acetyltransferase (MNXR341_i), EC 2.3.1.16, 2.3.1.9
   CoA + acetoacetyl-CoA(4-) ⇌ 2 acetyl-CoA(4-)  (intracellular)
   Genes: Deima_1183 or Deima_1449

2. acetyl-CoA:enzyme N6-(dihydrolipoyl)lysine S-acetyltransferase (MNXR15075_i), EC 2.3.1.12
   dihydrolipoylprotein + acetyl-CoA(4-) ⇌ CoA + [Dihydrolipoyllysine-residue acetyltransferase] S-acetyldihydrolipoyllysine  (intracellular)
   Genes: Deima_0502 or Deima_0994 or Deima_0504 or Deima_0995 or Deima_1097 or Deima_1098 or Deima_2793

3. R03270 (MNXR59470_i), EC 1.2.4.1
   H(+) + [Dihydrolipoyllysine-residue acetyltransferase] S-acetyldihydrolipoyllysine + Thiamine diphosphate ⇌ 2-Hydroxyethyl-ThPP + Enzyme N6-(lipoyl)lysine  (intracellular)
   Genes: Deima_0995 or Deima_1097 or Deima_1098 or Deima_0502 or Deima_0504 or Deima_0994 or Deima_2793

4. pyruvate:thiamin diphosphate acetaldehydetransferase (decarboxylating) (MNXR59103_i), EC 1.2.4.1, 2.2.1.6, 4.1.1.1
   H(+) + H(+) + pyruvate + Thiamine diphosphate ⇌ CO(2) + 2-Hydroxyethyl-ThPP  (intracellular)
   Genes: Deima_0995 or Deima_1097 or Deima_1098 or Deima_1513 or Deima_1514 or Deima_0502 or Deima_0504 or Deima_0994 or Deima_2793 or MetaCyc_GHZG_120_MONOMER or MetaCyc_GHZG_1024_MONOMER or MetaCyc_GHZG_1132_MONOMER or MetaCyc_GHZG_1133_MONOMER

5. ATP:oxaloacetate carboxy-lyase (transphosphorylating;phosphoenolpyruvate-forming) (MNXR4383_i), EC 4.1.1.49
   CO(2) + ADP + phosphoenolpyruvate ⇌ ATP + oxaloacetate  (intracellular)
   Genes: Deima_1798 or Deima_2073 or MetaCyc_GHZG_1844_MONOMER

6. (S)-malate:NAD+ oxidoreductase (MNXR3464_i), EC 1.1.1.299, 1.1.1.37, 1.1.1.38
   H(+) + NADH(2-) + oxaloacetate ⇌ NAD(+) + (S)-malate  (intracellular)
   Genes: Deima_0786

7. (S)-malate hydro-lyase (fumarate-forming) (MNXR2338_i), EC 4.2.1.2
   H2O + fumarate(2-) ⇌ (S)-malate  (intracellular)
   Genes: Deima_0672 or MetaCyc_GHZG_690_MONOMER

8. (S)-malate:NAD+ oxidoreductase (decarboxylating) (MNXR3470_i), EC 1.1.1.38, 1.1.1.39, 1.1.1.40, 4.1.1.3
   NAD(+) + (S)-malate ⇌ NADH(2-) + CO(2) + pyruvate  (intracellular)
   Genes: Deima_1129 or MetaCyc_GHZG_809_MONOMER

9. phosphate:oxaloacetate carboxy-lyase (adding phosphate;phosphoenolpyruvate-forming) (MNXR4381_i), EC 4.1.1.31
   H(+) + oxaloacetate + phosphate ⇌ CO(2) + H2O + phosphoenolpyruvate  (intracellular)
   Genes: Deima_2073 or Deima_1798

10. pyruvate:ubiquinone oxidoreductase (MNXR35807_i), EC 1.2.5.1
   H2O + pyruvate + Ubiquinone ⇌ CO(2) + acetate + Ubiquinol  (intracellular)
   Genes: Deima_0116

11. ATP:acetate phosphotransferase (MNXR390_i), EC 2.7.2.1, 2.7.2.15
   acetyl phosphate(2-) + ADP ⇌ acetate + ATP  (intracellular)
   Genes: Deima_1846 or MetaCyc_GHZG_1892_MONOMER

12. ATP:acetate adenylyltransferase (MNXR56306_i), EC 6.2.1.1
   H(+) + acetate + ATP ⇌ diphosphate(3-) + acetyl AMP  (intracellular)
   Genes: Deima_0191 or Deima_0297 or Deima_2039

13. acetyl adenylate:CoA acetyltransferase (MNXR56276_i), EC 6.2.1.1
   H(+) + AMP + acetyl-CoA(4-) ⇌ CoA + acetyl AMP  (intracellular)
   Genes: Deima_0191 or Deima_0297 or Deima_2039

14. ATP:pyruvate,phosphate phosphotransferase (MNXR4389_i), EC 2.7.9.1
   pyruvate + ATP + phosphate ⇌ H(+) + diphosphate(3-) + AMP + phosphoenolpyruvate  (intracellular)
   Genes: Deima_0336 or MetaCyc_GHZG_340_MONOMER

15. ATP:pyruvate 2-O-phosphotransferase (MNXR4545_i), EC 2.7.1.40
   pyruvate + ATP ⇌ H(+) + ADP + phosphoenolpyruvate  (intracellular)
   Genes: Deima_0004 or Deima_3075 or Deima_1166 or MetaCyc_GHZG_4_MONOMER

16. ATP:pyruvate,water phosphotransferase (MNXR4414_i), EC 2.7.9.2
   H2O + pyruvate + ATP ⇌ 2 H(+) + AMP + phosphoenolpyruvate + phosphate  (intracellular)
   Genes: Deima_1166 or Deima_0004 or MetaCyc_GHZG_340_MONOMER

17. NTP:pyruvate O2-phosphotransferase (MNXR15015_i), EC 2.7.1.40
   pyruvate + ribonucleoside triphosphate ⇌ ribonucleoside diphosphate + phosphoenolpyruvate  (intracellular)
   Genes: Deima_0004 or Deima_1166

18. GTP:oxaloacetate carboxy-lyase (adding GTP;phosphoenolpyruvate-forming) (MNXR55831_i), EC 4.1.1.32
   H(+) + oxaloacetate + GTP ⇌ CO(2) + GDP(2-) + phosphoenolpyruvate  (intracellular)
   Genes: Deima_1798 or Deima_2073

19. pyruvate:ferredoxin 2-oxidoreductase (CoA-acetylating) (MNXR56605_i), EC 1.2.7.-, 1.2.7.1
   H(+) + CO(2) + reduced ferredoxin + acetyl-CoA(4-) ⇌ CoA + oxidized ferredoxin + pyruvate  (intracellular)
   Genes: Deima_0502 or Deima_0504 or Deima_0994 or Deima_0995 or Deima_1097 or Deima_1098 or Deima_2793

20. (S)-Lactate:NAD+ oxidoreductase (MNXR3215_i), EC 1.1.1.27
   H(+) + NADH(2-) + pyruvate ⇌ (S)-lactate + NAD(+)  (intracellular)
   Genes: Deima_3081 or MetaCyc_GHZG_3140_MONOMER

21. (S)-Lactate:ferricytochrome-c 2-oxidoreductase (MNXR3190_i), EC 1.1.2.3
   2 H(+) + pyruvate + 2 ferrocytochrome c ⇌ (S)-lactate + 2 ferricytochrome c  (intracellular)
   Genes: Deima_3081

22. (S)-Lactate:oxaloacetate oxidoreductase (MNXR6946_i), EC 1.1.99.7
   pyruvate + (S)-malate ⇌ (S)-lactate + oxaloacetate  (intracellular)
   Genes: Deima_3081

23. (S)-lactate:oxygen 2-oxidoreductase (decarboxylating) (MNXR3257_i), EC 1.13.12.4
   CO(2) + H2O + acetate ⇌ (S)-lactate + dioxygen  (intracellular)
   Genes: MetaCyc_GHZG_420_MONOMER

24. ITP:oxaloacetate carboxy-lyase (adding ITP; phosphoenolpyruvate-forming) (MNXR57656_i), EC 4.1.1.32, 4.1.1.49
   H(+) + CO(2) + phosphoenolpyruvate + IDP ⇌ ITP(3-) + oxaloacetate  (intracellular)
   Genes: Deima_1798 or Deima_2073

25. (S)-malate:NADP+ oxidoreductase (MNXR3468_i), EC 1.1.1.299, 1.1.1.82
   H(+) + oxaloacetate + NADPH ⇌ NADP(+) + (S)-malate  (intracellular)
   Genes: Deima_0786 or MetaCyc_GHZG_809_MONOMER

26. acetyl-CoA:glyoxylate C-acetyltransferase (thioester-hydrolysing, carboxymethyl-forming) (MNXR3388_i), EC 2.3.3.9, 4.1.3.2
   H2O + acetyl-CoA(4-) + glyoxylate ⇌ H(+) + CoA + (S)-malate  (intracellular)
   Genes: Deima_1263 or MetaCyc_GHZG_1303_MONOMER

27. (S)-Malate:NADP+ oxidoreductase(oxaloacetate-decarboxylating) (MNXR3471_i), EC 1.1.1.38, 1.1.1.39, 1.1.1.40, 4.1.1.3
   CO(2) + pyruvate + NADPH ⇌ NADP(+) + (S)-malate  (intracellular)
   Genes: MetaCyc_GHZG_809_MONOMER

28. Pyruvate:carbon-dioxide ligase (ADP-forming) (MNXR4112_i), EC 6.4.1.1
   pyruvate + ATP + bicarbonate ⇌ H(+) + oxaloacetate + ADP + phosphate  (intracellular)
   Genes: MetaCyc_GHZG_2167_MONOMER

29. enzyme N6-(dihydrolipoyl)lysine:NAD+ oxidoreductase (MNXR60456_i), EC 1.8.1.4
   H(+) + NADH(2-) + Enzyme N6-(lipoyl)lysine ⇌ dihydrolipoylprotein + NAD(+)  (intracellular)
   Genes: Deima_0504 or Deima_2793 or Deima_2789 or Deima_2790 or Deima_0499 or Deima_0500 or Deima_0502 or Deima_0994 or Deima_0995 or Deima_1097 or Deima_1098

30. (R)-Lactate:NAD+ oxidoreductase (MNXR3212_i), EC 1.1.1.28
   H(+) + NADH(2-) + pyruvate ⇌ (R)-lactate + NAD(+)  (intracellular)
   Genes: MetaCyc_GHZG_2282_MONOMER

31. (R)-Lactaldehyde:NAD+ 2-oxidoreductase (MNXR3205_i), EC 1.2.1.21, 1.2.1.23
   H2O + NAD(+) + (R)-lactaldehyde ⇌ 2 H(+) + NADH(2-) + (R)-lactate  (intracellular)

32. acetaldehyde:NAD+ oxidoreductase (CoA-acetylating) (MNXR353_i), EC 1.2.1.10
   H(+) + NADH(2-) + acetyl-CoA(4-) ⇌ CoA + acetaldehyde + NAD(+)  (intracellular)
   Genes: MetaCyc_GHZG_1038_MONOMER or MetaCyc_GHZG_1931_MONOMER

33. Acetaldehyde:NAD+ oxidoreductase (MNXR657_i), EC 1.17.1.4, 1.2.1.18, 1.2.1.19, 1.2.1.21, 1.2.1.22, 1.2.1.24, 1.2.1.28, 1.2.1.3, 1.2.1.31, 1.2.1.32, 1.2.1.36, 1.2.1.39, 1.2.1.41, 1.2.1.46, 1.2.1.47, 1.2.1.48, 1.2.1.5, 1.2.1.69, 1.2.1.8, 1.5.1.12
   H2O + acetaldehyde + NAD(+) ⇌ 2 H(+) + NADH(2-) + acetate  (intracellular)
   Genes: MetaCyc_GHZG_1038_MONOMER or MetaCyc_GHZG_1931_MONOMER

34. Acetyl phosphate phosphohydrolase (MNXR461_i), EC 3.6.1.7
   H2O + acetyl phosphate(2-) ⇌ H(+) + acetate + phosphate  (intracellular)
   Genes: Deima_1995

35. diphosphate:acetate phosphotransferase (MNXR8294_i), EC 2.7.2.12
   acetyl phosphate(2-) + phosphate ⇌ diphosphate(3-) + acetate  (intracellular)
   Genes: Deima_1846

36. Acetate:CoA ligase (ADP-forming) (MNXR9724_i), EC 6.2.1.13
   CoA + acetate + ATP ⇌ acetyl-CoA(4-) + ADP + phosphate  (intracellular)
   Genes: Deima_0191 or Deima_0297 or Deima_2039

37. acetyl-CoA:3-methyl-2-oxobutanoate C-acetyltransferase (thioester-hydrolysing, carboxymethyl-forming) (MNXR3135_i), EC 2.3.3.13, 4.1.3.12
   H2O + acetyl-CoA(4-) + 3-methyl-2-oxobutanoate ⇌ H(+) + CoA + (2S)-2-isopropylmalate(2-)  (intracellular)
   Genes: Deima_1510 or MetaCyc_GHZG_1554_MONOMER

38. acetyl-CoA:2-oxoglutarate C-acetyltransferase (thioester-hydrolysing, carboxymethyl forming) (MNXR2925_i), EC 2.3.3.14, 4.1.3.21
   H2O + 2-oxoglutarate + acetyl-CoA(4-) ⇌ H(+) + (2R)-homocitrate + CoA  (intracellular)
   Genes: Deima_1358 or MetaCyc_GHZG_1400_MONOMER

39. acetyl-CoA:phosphate acetyltransferase (MNXR4502_i), EC 2.3.1.8
   CoA + acetyl phosphate(2-) ⇌ acetyl-CoA(4-) + phosphate  (intracellular)
   Genes: Deima_2119 or MetaCyc_GHZG_2170_MONOMER

40. Acetyl-CoA:carbon-dioxide ligase (ADP-forming) (MNXR358_i), EC 6.4.1.2
   H(+) + malonyl-CoA(5-) + ADP + phosphate ⇌ acetyl-CoA(4-) + ATP + bicarbonate  (intracellular)
   Genes: Deima_0758 or Deima_0759 or Deima_2116

41. Acetyl-CoA:formate C-acetyltransferase (MNXR4175_i), EC 1.97.1.4, 2.3.1.54
   CoA + pyruvate ⇌ acetyl-CoA(4-) + formate  (intracellular)
   Genes: Deima_0502 or Deima_0504 or Deima_0994 or Deima_0995 or Deima_1097 or Deima_1098 or Deima_2793

42. (R)-S-Lactoylglutathione methylglyoxal-lyase (isomerizing) (MNXR3231_i), EC 4.4.1.5
   methylglyoxal + glutathione ⇌ (R)-S-lactoylglutathionate(1-)  (intracellular)
   Genes: Deima_3069

43. Succinate:ubiquinone oxidoreductase (MNXR35686_i), EC 1.3.5.1
   succinate(2-) + Ubiquinone ⇌ Ubiquinol + fumarate(2-)  (intracellular)
   Genes: Deima_1299 or Deima_1300 or Deima_1301 or Deima_1302

Genes: Deima_0995, Deima_1097, Deima_1098, Deima_1513, Deima_1514, Deima_0502, Deima_0504, Deima_0994, Deima_2793, MetaCyc_GHZG_120_MONOMER, MetaCyc_GHZG_1024_MONOMER, MetaCyc_GHZG_1132_MONOMER, MetaCyc_GHZG_1133_MONOMER, Deima_3081, MetaCyc_GHZG_3140_MONOMER, Deima_0004, Deima_3075, Deima_1166, MetaCyc_GHZG_4_MONOMER, Deima_2789, Deima_2790, Deima_0499, Deima_0500, Deima_1798, Deima_2073, MetaCyc_GHZG_1844_MONOMER, Deima_0672, MetaCyc_GHZG_690_MONOMER, Deima_0786, Deima_1183, Deima_1449, Deima_1510, MetaCyc_GHZG_1554_MONOMER, Deima_1358, MetaCyc_GHZG_1400_MONOMER, Deima_2119, MetaCyc_GHZG_2170_MONOMER, Deima_1846, MetaCyc_GHZG_1892_MONOMER, Deima_0336, MetaCyc_GHZG_340_MONOMER, Deima_3069, Deima_1129, MetaCyc_GHZG_809_MONOMER, Deima_1263, MetaCyc_GHZG_1303_MONOMER, Deima_0116, Deima_0191, Deima_0297, Deima_2039, Deima_0758, Deima_0759, Deima_2116, Deima_1995, Deima_1299, Deima_1300, Deima_1301, Deima_1302, MetaCyc_GHZG_2282_MONOMER, MetaCyc_GHZG_1038_MONOMER, MetaCyc_GHZG_1931_MONOMER, MetaCyc_GHZG_420_MONOMER, MetaCyc_GHZG_2167_MONOMER